Alternate Carbon, Levulinate Metabolism in an organism or community that the file does not name
Subsystem of SRR9275122.asm1 (Gibbons-Lab/2021_microbiome_course_data), a genome-scale metabolic model of an organism or community that the file does not name. It holds 7 reactions and 2 genes.
The model file names no subsystems; reactions are grouped by the subsystem or pathway that their identifiers have in BiGG, VMH, KEGG or MetaCyc, so a group may be only a fragment of its pathway.

reaction | equation | compartment | EC | gene rule | PMID
LEVUACOAL: Levulinate CoA ligase | 4 Oxopentanoate + ATP + CoA => 4 Oxopentanoyl CoA + AMP + Diphosphate | cytosol | - | k141_62_16 | -
4OXPTCOADHx: 4 Oxopentanoyl CoA 4 dehydrogenase (NAD) | 4 Oxopentanoyl CoA + H+ + NADH => 4 Hydroxypentanoyl CoA + NAD+ | cytosol | - | k141_387_1 | -
4HPTNCOAK: 4 Hydroxypentanoyl CoA kinase | 4 Hydroxypentanoyl CoA + ATP => 4 Phosphooxypentanoyl CoA + ADP + H+ | cytosol | - | - | -
4POPCOAM: 4 (Phosphooxy pentanoyl CoA mutase | 4 Phosphooxypentanoyl CoA => 3 Pentenoyl CoA + Phosphate | cytosol | - | - | -
4POPCOAM2: 4 (Phosphooxy pentanoyl CoA mutase | 3 Pentenoyl CoA <=> 2 Pentenoyl CoA | cytosol | - | - | -
4POPCOAM3: 4 (Phosphooxy pentanoyl CoA mutase | 2 Pentenoyl CoA + H2O => 3-Hydroxypentoyl-CoA | cytosol | - | - | -
4OXPTCOADHy: 4 Oxopentanoyl CoA 4 dehydrogenase (NADP) | 4 Oxopentanoyl CoA + H+ + NADPH => 4 Hydroxypentanoyl CoA + NADP+ | cytosol | - | k141_387_1 | -

Genes: k141_387_1, k141_62_16